Biosynthesis of cofactors - Prochlorococcus sp. MIT 0801
KEGG pathway prm01240
Organism: Prochlorococcus sp. MIT 0801 (Prokaryotes > Bacteria > Cyanobacteriota > Prochlorococcus)
The steps and any description are KEGG's general ones. This genome's genes are matched to them by orthology.
Class: Pathway map

[Heme biosynthesis, plants and bacteria, glutamate => heme (module M00121, complete in this genome)]
Step 1: L-Glutamate => L-Glutamyl-tRNA(Glu). tRNA(Glu) + L-Glutamate + ATP <=> L-Glutamyl-tRNA(Glu) + Diphosphate + AMP (R05578, EC 6.1.1.17). Catalysed by glutamyl-tRNA synthetase: EW15_0569.
Step 2: L-Glutamyl-tRNA(Glu) => (S)-4-Amino-5-oxopentanoate. L-Glutamyl-tRNA(Glu) + NADPH + H+ <=> (S)-4-Amino-5-oxopentanoate + tRNA(Glu) + NADP+ (R04109, EC 1.2.1.70). Catalysed by glutamyl-tRNA reductase: EW15_0855.
Step 3: (S)-4-Amino-5-oxopentanoate => 5-Aminolevulinate. 5-Aminolevulinate <=> (S)-4-Amino-5-oxopentanoate (R02272, EC 5.4.3.8). Catalysed by glutamate-1-semialdehyde 2,1-aminomutase: EW15_0580.
Step 4: 5-Aminolevulinate => Porphobilinogen. 2 5-Aminolevulinate <=> Porphobilinogen + 2 H2O (R00036, EC 4.2.1.24). Catalysed by porphobilinogen synthase: EW15_0306.
Step 5: Porphobilinogen => Hydroxymethylbilane. 4 Porphobilinogen + H2O <=> Hydroxymethylbilane + 4 Ammonia (R00084, EC 2.5.1.61). Catalysed by hydroxymethylbilane synthase: EW15_0592.
Step 6: Hydroxymethylbilane => Uroporphyrinogen III. Hydroxymethylbilane <=> Uroporphyrinogen III + H2O (R03165, EC 4.2.1.75). Catalysed by uroporphyrinogen-III synthase: EW15_0202.
Step 7: Uroporphyrinogen III => Coproporphyrinogen III. Uroporphyrinogen III <=> Coproporphyrinogen III + 4 CO2 (R03197, EC 4.1.1.37). Catalysed by uroporphyrinogen decarboxylase: EW15_0680.
Step 8: Coproporphyrinogen III => Protoporphyrinogen IX. Coproporphyrinogen III + Oxygen <=> Protoporphyrinogen IX + 2 CO2 + 2 H2O (R03220, EC 1.3.3.3). Catalysed by coproporphyrinogen III oxidase: EW15_2101.
Step 9: Protoporphyrinogen IX => Protoporphyrin. Protoporphyrinogen IX + 3 Acceptor <=> Protoporphyrin + 3 Reduced acceptor (R12605, EC 1.3.99.-). Catalysed by protoporphyrinogen IX oxidase: EW15_1018.
Step 10: Protoporphyrin => Heme. Protoporphyrin + Fe2+ <=> Heme + 2 H+ (R00310, EC 4.98.1.1). Catalysed by protoporphyrin/coproporphyrin ferrochelatase: EW15_0623.

[Pimeloyl-ACP biosynthesis, BioC-BioH pathway, malonyl-ACP => pimeloyl-ACP (module M00572, complete in this genome)]
Step 1: Malonyl-[acyl-carrier protein] => Malonyl-[acp] methyl ester. S-Adenosyl-L-methionine + Malonyl-[acyl-carrier protein] <=> S-Adenosyl-L-homocysteine + Malonyl-[acp] methyl ester (R09543, EC 2.1.1.197). Catalysed by malonyl-CoA O-methyltransferase: EW15_1923.
Step 2: Malonyl-[acp] methyl ester => 3-Ketoglutaryl-[acp] methyl ester. Malonyl-[acp] methyl ester + Malonyl-[acyl-carrier protein] <=> 3-Ketoglutaryl-[acp] methyl ester + CO2 + Acyl-carrier protein (R10115, EC 2.3.1.179). Catalysed by 3-oxoacyl-[acyl-carrier-protein] synthase II: EW15_2132.
Step 3: 3-Ketoglutaryl-[acp] methyl ester => 3-Hydroxyglutaryl-[acp] methyl ester. 3-Ketoglutaryl-[acp] methyl ester + NADPH + H+ <=> 3-Hydroxyglutaryl-[acp] methyl ester + NADP+ (R10116, EC 1.1.1.100). Catalysed by 3-oxoacyl-[acyl-carrier protein] reductase: EW15_0548.
Step 4: 3-Hydroxyglutaryl-[acp] methyl ester => Enoylglutaryl-[acp] methyl ester. 3-Hydroxyglutaryl-[acp] methyl ester <=> Enoylglutaryl-[acp] methyl ester + H2O (R10117, EC 4.2.1.59). Catalysed by 3-hydroxyacyl-[acyl-carrier-protein] dehydratase: EW15_1820.
Step 5: Enoylglutaryl-[acp] methyl ester => Glutaryl-[acp] methyl ester. Enoylglutaryl-[acp] methyl ester + NADPH + H+ <=> Glutaryl-[acp] methyl ester + NADP+ (R10118, EC 1.3.1.10). Catalysed by enoyl-[acyl-carrier protein] reductase I: EW15_0375.
Step 6: Glutaryl-[acp] methyl ester => 3-Ketopimeloyl-[acp] methyl ester. Glutaryl-[acp] methyl ester + Malonyl-[acyl-carrier protein] <=> 3-Ketopimeloyl-[acp] methyl ester + CO2 + Acyl-carrier protein (R10119, EC 2.3.1.179). Catalysed by 3-oxoacyl-[acyl-carrier-protein] synthase II: EW15_2132.
Step 7: 3-Ketopimeloyl-[acp] methyl ester => 3-Hydroxypimeloyl-[acp] methyl ester. 3-Ketopimeloyl-[acp] methyl ester + NADPH + H+ <=> 3-Hydroxypimeloyl-[acp] methyl ester + NADP+ (R10120, EC 1.1.1.100). Catalysed by 3-oxoacyl-[acyl-carrier protein] reductase: EW15_0548.
Step 8: 3-Hydroxypimeloyl-[acp] methyl ester => Enoylpimeloyl-[acp] methyl ester. 3-Hydroxypimeloyl-[acp] methyl ester <=> Enoylpimeloyl-[acp] methyl ester + H2O (R10121, EC 4.2.1.59). Catalysed by 3-hydroxyacyl-[acyl-carrier-protein] dehydratase: EW15_1820.
Step 9: Enoylpimeloyl-[acp] methyl ester => Pimeloyl-[acyl-carrier protein] methyl ester. Enoylpimeloyl-[acp] methyl ester + NADPH + H+ <=> Pimeloyl-[acyl-carrier protein] methyl ester + NADP+ (R10122, EC 1.3.1.10). Catalysed by enoyl-[acyl-carrier protein] reductase I: EW15_0375.
Step 10: Pimeloyl-[acyl-carrier protein] methyl ester => Pimeloyl-[acyl-carrier protein]. Pimeloyl-[acyl-carrier protein] methyl ester + H2O <=> Pimeloyl-[acyl-carrier protein] + Methanol (R09725, EC 3.1.1.85). Catalysed by pimeloyl-[acyl-carrier protein] methyl ester esterase: EW15_1922.

[Pyrimidine ribonucleotide biosynthesis, UMP => UDP/UTP,CDP/CTP (module M00052, complete in this genome)]
Step 1: UMP <=> UDP. ATP + UMP <=> ADP + UDP (R00158, EC 2.7.4.22). Catalysed by uridylate kinase: EW15_0620.
Step 2: UDP <=> UTP. ATP + UDP <=> ADP + UTP (R00156, EC 2.7.4.6). Catalysed by nucleoside-diphosphate kinase: EW15_0063.
Step 3: UTP => CTP. ATP + UTP + Ammonia <=> ADP + Orthophosphate + CTP (R00571, EC 6.3.4.2). Catalysed by CTP synthase: EW15_2248. Alternatively: ATP + UTP + L-Glutamine + H2O <=> ADP + Orthophosphate + CTP + L-Glutamate (R00573, EC 6.3.4.2). Catalysed by CTP synthase: EW15_2248.
Step 4: CTP <=> CDP. ATP + CDP <=> ADP + CTP (R00570, EC 2.7.4.6). Catalysed by nucleoside-diphosphate kinase: EW15_0063.

[NAD biosynthesis, aspartate => quinolinate => NAD (module M00115, complete in this genome)]
Step 1: L-Aspartate => Iminoaspartate. L-Aspartate + Oxygen <=> Iminoaspartate + Hydrogen peroxide (R00481, EC 1.4.3.16). Catalysed by L-aspartate oxidase: EW15_0188.
Step 2: Iminoaspartate => Quinolinate. Quinolinate + 2 H2O + Orthophosphate <=> Iminoaspartate + Glycerone phosphate (R04292, EC 2.5.1.72). Catalysed by quinolinate synthase: EW15_0781.
Step 3: Quinolinate => Nicotinate D-ribonucleotide. Nicotinate D-ribonucleotide + Diphosphate + CO2 <=> Quinolinate + 5-Phospho-alpha-D-ribose 1-diphosphate (R03348, EC 2.4.2.19). Catalysed by nicotinate-nucleotide pyrophosphorylase (carboxylating): EW15_0277.
Step 4: Nicotinate D-ribonucleotide => Deamino-NAD+. ATP + Nicotinate D-ribonucleotide <=> Diphosphate + Deamino-NAD+ (R03005, EC 2.7.7.18). Catalysed by nicotinate-nucleotide adenylyltransferase: EW15_1896.
Step 5: Deamino-NAD+ => NAD+. ATP + Deamino-NAD+ + L-Glutamine + H2O <=> AMP + Diphosphate + NAD+ + L-Glutamate (R00257, EC 6.3.5.1). Catalysed by NAD+ synthase (glutamine-hydrolysing): EW15_1897.

[Coenzyme A biosynthesis, pantothenate => CoA (module M00120, complete in this genome)]
Step 1: Pantothenate => D-4'-Phosphopantothenate. ATP + Pantothenate <=> ADP + D-4'-Phosphopantothenate (R03018, EC 2.7.1.33). Catalysed by type III pantothenate kinase: EW15_0162.
Step 2: D-4'-Phosphopantothenate => (R)-4'-Phosphopantothenoyl-L-cysteine. CTP + D-4'-Phosphopantothenate + L-Cysteine <=> CMP + Diphosphate + (R)-4'-Phosphopantothenoyl-L-cysteine (R04231, EC 6.3.2.5). Catalysed by phosphopantothenoylcysteine decarboxylase / phosphopantothenate---cysteine ligase: EW15_0322.
Step 3: (R)-4'-Phosphopantothenoyl-L-cysteine => Pantetheine 4'-phosphate. (R)-4'-Phosphopantothenoyl-L-cysteine <=> Pantetheine 4'-phosphate + CO2 (R03269, EC 4.1.1.36). Catalysed by phosphopantothenoylcysteine decarboxylase / phosphopantothenate---cysteine ligase: EW15_0322.
Step 4: Pantetheine 4'-phosphate => Dephospho-CoA. ATP + Pantetheine 4'-phosphate <=> Diphosphate + Dephospho-CoA (R03035, EC 2.7.7.3). Catalysed by pantetheine-phosphate adenylyltransferase: EW15_1015.
Step 5: Dephospho-CoA => CoA. ATP + Dephospho-CoA <=> ADP + CoA (R00130, EC 2.7.1.24). Catalysed by dephospho-CoA kinase: EW15_0066.

[Biotin biosynthesis, pimeloyl-ACP/CoA => biotin (module M00123, complete in this genome)]
Step 1: Pimeloyl-[acyl-carrier protein] => 8-Amino-7-oxononanoate. Pimeloyl-[acyl-carrier protein] + L-Alanine <=> 8-Amino-7-oxononanoate + Acyl-carrier protein + CO2 (R10124, EC 2.3.1.47). Catalysed by 8-amino-7-oxononanoate synthase: EW15_1921.
Step 2: New starting compound: Pimeloyl-CoA => 8-Amino-7-oxononanoate. Pimeloyl-CoA + L-Alanine <=> 8-Amino-7-oxononanoate + CoA + CO2 (R03210, EC 2.3.1.47). Catalysed by 8-amino-7-oxononanoate synthase: EW15_1921.
Step 3: 8-Amino-7-oxononanoate => 7,8-Diaminononanoate. S-Adenosyl-L-methionine + 8-Amino-7-oxononanoate <=> S-Adenosyl-4-methylthio-2-oxobutanoate + 7,8-Diaminononanoate (R03231, EC 2.6.1.62). Catalysed by adenosylmethionine---8-amino-7-oxononanoate aminotransferase: EW15_1925.
Step 4: 7,8-Diaminononanoate => Dethiobiotin. ATP + 7,8-Diaminononanoate + CO2 <=> ADP + Orthophosphate + Dethiobiotin (R03182, EC 6.3.3.3). Catalysed by dethiobiotin synthetase: EW15_1924.
Step 5: Dethiobiotin => Biotin. Dethiobiotin + Sulfur donor + 2 S-Adenosyl-L-methionine + 2 e- + 2 H+ <=> Biotin + 2 L-Methionine + 2 5'-Deoxyadenosine (R01078, EC 2.8.1.6). Catalysed by biotin synthase: EW15_1547.

[Adenine ribonucleotide biosynthesis, IMP => ADP,ATP (module M00049, complete in this genome)]
Step 1: IMP => N6-(1,2-Dicarboxyethyl)-AMP. GTP + IMP + L-Aspartate <=> GDP + Orthophosphate + N6-(1,2-Dicarboxyethyl)-AMP (R01135, EC 6.3.4.4). Catalysed by adenylosuccinate synthase: EW15_0604.
Step 2: N6-(1,2-Dicarboxyethyl)-AMP => AMP. N6-(1,2-Dicarboxyethyl)-AMP <=> Fumarate + AMP (R01083, EC 4.3.2.2). Catalysed by adenylosuccinate lyase: EW15_1918.
Step 3: AMP => ADP. ATP + AMP <=> 2 ADP (R00127, EC 2.7.4.3). Catalysed by adenylate kinase: EW15_2058.
Step 4: ADP => ATP. ATP + NDP <=> ADP + Nucleoside triphosphate (R00331, EC 2.7.4.6). Catalysed by nucleoside-diphosphate kinase: EW15_0063.

[Lipoic acid biosynthesis, plants and bacteria, octanoyl-ACP => dihydrolipoyl-E2/H (module M00881, complete in this genome)]
Step 1: Octanoyl-[acp] => [Lipoyl-carrier protein E2]-N6-octanoyl-L-lysine. Octanoyl-[acp] + Lipoyl-carrier protein E2 <=> [Lipoyl-carrier protein E2]-N6-octanoyl-L-lysine + Acyl-carrier protein (R12427, EC 2.3.1.181). Catalysed by lipoyl(octanoyl) transferase: EW15_0467.
Step 2: [Lipoyl-carrier protein E2]-N6-octanoyl-L-lysine => Enzyme N6-(dihydrolipoyl)lysine. [Lipoyl-carrier protein E2]-N6-octanoyl-L-lysine + [Fe-S] cluster scaffold protein carrying a [4Fe-4S]2+ cluster + 2 S-Adenosyl-L-methionine + 2 Reduced [2Fe-2S] ferredoxin + 8 H+ <=> Enzyme N6-(dihydrolipoyl)lysine + [Fe-S] cluster scaffold protein + 2 Hydrogen sulfide + 4 Fe2+ + 2 L-Methionine + 2 5'-Deoxyadenosine + 2 Oxidized [2Fe-2S] ferredoxin (R12423, EC 2.8.1.8). Catalysed by lipoyl synthase: EW15_1544, EW15_2019.
Step 3: From the substrate of step 1: Octanoyl-[acp] => [Glycine cleavage system H]-N6-octanoyl-L-lysine. Octanoyl-[acp] + Glycine cleavage system H <=> [Glycine cleavage system H]-N6-octanoyl-L-lysine + Acyl-carrier protein (R12428, EC 2.3.1.181). Catalysed by lipoyl(octanoyl) transferase: EW15_0467.
Step 4: [Glycine cleavage system H]-N6-octanoyl-L-lysine => Dihydrolipoylprotein. [Glycine cleavage system H]-N6-octanoyl-L-lysine + [Fe-S] cluster scaffold protein carrying a [4Fe-4S]2+ cluster + 2 S-Adenosyl-L-methionine + 2 Reduced [2Fe-2S] ferredoxin + 8 H+ <=> Dihydrolipoylprotein + [Fe-S] cluster scaffold protein + 2 Hydrogen sulfide + 4 Fe2+ + 2 L-Methionine + 2 5'-Deoxyadenosine + 2 Oxidized [2Fe-2S] ferredoxin (R12424, EC 2.8.1.8). Catalysed by lipoyl synthase: EW15_1544, EW15_2019.

[Cobalamin biosynthesis, anaerobic, uroporphyrinogen III => sirohydrochlorin => cobyrinate a,c-diamide (module M00924, partly present)]
Step 1: Uroporphyrinogen III => Precorrin 2. 2 S-Adenosyl-L-methionine + Uroporphyrinogen III <=> 2 S-Adenosyl-L-homocysteine + Precorrin 2 (R03194, EC 2.1.1.107). Catalysed by uroporphyrin-III C-methyltransferase: EW15_2253.
Step 2: Precorrin 2 => Sirohydrochlorin. Reaction R03947. No gene is listed for this step.
Step 3: Sirohydrochlorin => Cobalt-sirohydrochlorin. Sirohydrochlorin + Cobalt ion <=> Cobalt-sirohydrochlorin + 2 H+ (R05807, EC 4.99.1.3). Catalysed by sirohydrochlorin cobaltochelatase: EW15_0753.
Step 4: Cobalt-sirohydrochlorin => Cobalt-factor III. Cobalt-sirohydrochlorin + S-Adenosyl-L-methionine <=> Cobalt-factor III + S-Adenosyl-L-homocysteine (R05808, EC 2.1.1.151). Catalysed by precorrin-2/cobalt-factor-2 C20-methyltransferase: EW15_0455.
Step 5: Cobalt-factor III => Cobalt-precorrin 4. S-Adenosyl-L-methionine + Cobalt-factor III + Reduced acceptor <=> S-Adenosyl-L-homocysteine + Cobalt-precorrin 4 + Acceptor (R11580, EC 2.1.1.272). Catalysed by cobalt-precorrin 5A hydrolase / cobalt-factor III methyltransferase / precorrin-3B C17-methyltransferase: EW15_2020.
Step 6: Cobalt-precorrin 4 => Cobalt-precorrin 5A. Cobalt-precorrin 4 + S-Adenosyl-L-methionine <=> Cobalt-precorrin 5A + S-Adenosyl-L-homocysteine (R05810, EC 2.1.1.271). Catalysed by precorrin-4/cobalt-precorrin-4 C11-methyltransferase: EW15_0554.
Step 7: Cobalt-precorrin 5A => Cobalt-precorrin 5B. Cobalt-precorrin 5A + H2O <=> Cobalt-precorrin 5B + Acetaldehyde (R07772, EC 3.7.1.12). Catalysed by cobalt-precorrin 5A hydrolase / cobalt-factor III methyltransferase / precorrin-3B C17-methyltransferase: EW15_2020.
Step 8: Cobalt-precorrin 5B => Cobalt-precorrin 6. Cobalt-precorrin 5B + S-Adenosyl-L-methionine <=> Cobalt-precorrin 6 + S-Adenosyl-L-homocysteine (R07773, EC 2.1.1.195). Catalysed by cobalt-precorrin-5B (C1)-methyltransferase: EW15_0036.
Step 9: Cobalt-precorrin 6 => Cobalt-dihydro-precorrin 6. Cobalt-precorrin 6 + NADH + H+ <=> Cobalt-dihydro-precorrin 6 + NAD+ (R05812, EC 1.3.1.106). Catalysed by precorrin-6A/cobalt-precorrin-6A reductase: EW15_0601.
Step 10: Cobalt-dihydro-precorrin 6 => Cobalt-precorrin 7. Cobalt-dihydro-precorrin 6 + S-Adenosyl-L-methionine <=> Cobalt-precorrin 7 + S-Adenosyl-L-homocysteine + CO2 (R07774, EC 2.1.1.196). Catalysed by precorrin-6B C5,15-methyltransferase / cobalt-precorrin-6B C5,C15-methyltransferase: EW15_1744.
Step 11: Cobalt-precorrin 7 => Cobalt-precorrin 8. Cobalt-precorrin 7 + S-Adenosyl-L-methionine <=> Cobalt-precorrin 8 + S-Adenosyl-L-homocysteine (R07775, EC 2.1.1.289). Catalysed by precorrin-6B C5,15-methyltransferase / cobalt-precorrin-6B C5,C15-methyltransferase: EW15_1744.
Step 12: Cobalt-precorrin 8 <=> Cobyrinate (R05814, EC 5.4.99.60). Catalysed by precorrin-8X/cobalt-precorrin-8 methylmutase: EW15_2200.
Step 13: Cobyrinate => Cob(II)yrinate a,c diamide. Cobyrinate + 2 L-Glutamine + 2 ATP + 2 H2O <=> Cob(II)yrinate a,c diamide + 2 L-Glutamate + 2 ADP + 2 Orthophosphate (R05815, EC 6.3.5.11). Catalysed by cobyrinic acid a,c-diamide synthase: EW15_1572.

[Phylloquinone biosynthesis, chorismate (+ phytyl-PP) => phylloquinol (module M00932, partly present)]
Step 1: Chorismate <=> Isochorismate (R01717, EC 5.4.4.2). Catalysed by menaquinone-specific isochorismate synthase: EW15_0266.
Step 2: Isochorismate => 2-Succinyl-5-enolpyruvyl-6-hydroxy-3-cyclohexene-1-carboxylate. Isochorismate + 2-Oxoglutarate <=> 2-Succinyl-5-enolpyruvyl-6-hydroxy-3-cyclohexene-1-carboxylate + CO2 (R08165, EC 2.2.1.9). Catalysed by 2-succinyl-5-enolpyruvyl-6-hydroxy-3-cyclohexene-1-carboxylate synthase: EW15_0705.
Step 3: 2-Succinyl-5-enolpyruvyl-6-hydroxy-3-cyclohexene-1-carboxylate => (1R,6R)-6-Hydroxy-2-succinylcyclohexa-2,4-diene-1-carboxylate. Reaction R08166. No gene is listed for this step.
Step 4: (1R,6R)-6-Hydroxy-2-succinylcyclohexa-2,4-diene-1-carboxylate => 2-Succinylbenzoate. 2-Succinylbenzoate + H2O <=> (1R,6R)-6-Hydroxy-2-succinylcyclohexa-2,4-diene-1-carboxylate (R04031, EC 4.2.1.113). Catalysed by o-succinylbenzoate synthase: EW15_0264.
Step 5: 2-Succinylbenzoate => 2-Succinylbenzoyl-CoA. ATP + 2-Succinylbenzoate + CoA <=> AMP + Diphosphate + 2-Succinylbenzoyl-CoA (R04030, EC 6.2.1.26). Catalysed by o-succinylbenzoate---CoA ligase: EW15_0263.
Step 6: 2-Succinylbenzoyl-CoA => 1,4-Dihydroxy-2-naphthoyl-CoA. 2-Succinylbenzoyl-CoA <=> 1,4-Dihydroxy-2-naphthoyl-CoA + H2O (R07263, EC 4.1.3.36). Catalysed by naphthoate synthase: EW15_0706.
Step 7: 1,4-Dihydroxy-2-naphthoyl-CoA => 1,4-Dihydroxy-2-naphthoate. 1,4-Dihydroxy-2-naphthoyl-CoA + H2O <=> 1,4-Dihydroxy-2-naphthoate + CoA (R07262, EC 3.1.2.28). Catalysed by 1,4-dihydroxy-2-naphthoyl-CoA hydrolase: EW15_0262.
Step 8: 1,4-Dihydroxy-2-naphthoate => 2-Carboxy-1,4-naphthoquinone. Reaction R12254. No gene is listed for this step.
Step 9: 2-Carboxy-1,4-naphthoquinone + Phytyl diphosphate => 2-Phytyl-1,4-naphthoquinone. Phytyl diphosphate + 2-Carboxy-1,4-naphthoquinone <=> 2-Phytyl-1,4-naphthoquinone + Diphosphate + CO2 (R12255, EC 2.5.1.130). Catalysed by 2-carboxy-1,4-naphthoquinone phytyltransferase: EW15_0265.
Step 10: 2-Phytyl-1,4-naphthoquinone => Demethylphylloquinol. 2-Phytyl-1,4-naphthoquinone + NADPH + H+ <=> Demethylphylloquinol + NADP+ (R11061, EC 1.6.5.12). Catalysed by demethylphylloquinone reductase: EW15_0164.
Step 11: Demethylphylloquinol => Phylloquinol. Demethylphylloquinol + S-Adenosyl-L-methionine <=> Phylloquinol + S-Adenosyl-L-homocysteine (R04994, EC 2.1.1.329). Catalysed by demethylphylloquinol methyltransferase: EW15_0514.

[Cobalamin biosynthesis, aerobic, uroporphyrinogen III => precorrin 2 => cobyrinate a,c-diamide (module M00925, partly present)]
Step 1: Uroporphyrinogen III => Precorrin 2. Reaction R03194 (EW15_2253), as in step 1 of module M00924.
Step 2: Precorrin 2 => Precorrin 3A. S-Adenosyl-L-methionine + Precorrin 2 <=> S-Adenosyl-L-homocysteine + Precorrin 3A + H+ (R03948, EC 2.1.1.130). Catalysed by precorrin-2/cobalt-factor-2 C20-methyltransferase: EW15_0455.
Step 3: Precorrin 3A => Precorrin 3B. Reaction R05217. No gene is listed for this step.
Step 4: Precorrin 3B => Precorrin 4. S-Adenosyl-L-methionine + Precorrin 3B <=> S-Adenosyl-L-homocysteine + Precorrin 4 (R05180, EC 2.1.1.131). Catalysed by cobalt-precorrin 5A hydrolase / cobalt-factor III methyltransferase / precorrin-3B C17-methyltransferase: EW15_2020.
Step 5: Precorrin 4 => Precorrin 5. S-Adenosyl-L-methionine + Precorrin 4 <=> S-Adenosyl-L-homocysteine + Precorrin 5 (R05181, EC 2.1.1.133). Catalysed by precorrin-4/cobalt-precorrin-4 C11-methyltransferase: EW15_0554.
Step 6: Precorrin 5 => Precorrin 6X. Reaction R05219. No gene is listed for this step.
Step 7: Precorrin 6X => Precorrin 6Y. Precorrin 6Y + NADP+ <=> Precorrin 6X + NADPH + H+ (R05150, EC 1.3.1.54). Catalysed by precorrin-6A/cobalt-precorrin-6A reductase: EW15_0601.
Step 8: Precorrin 6Y => Precorrin 8X. 2 S-Adenosyl-L-methionine + Precorrin 6Y <=> 2 S-Adenosyl-L-homocysteine + Precorrin 8X + CO2 (R05149, EC 2.1.1.132). Catalysed by precorrin-6B C5,15-methyltransferase / cobalt-precorrin-6B C5,C15-methyltransferase: EW15_1744.
Step 9: Precorrin 8X <=> Hydrogenobyrinate (R05177, EC 5.4.99.61). Catalysed by precorrin-8X/cobalt-precorrin-8 methylmutase: EW15_2200.
Step 10: Hydrogenobyrinate => Hydrogenobyrinate a,c diamide. Hydrogenobyrinate + 2 L-Glutamine + 2 ATP + 2 H2O <=> Hydrogenobyrinate a,c diamide + 2 Orthophosphate + 2 L-Glutamate + 2 ADP (R05224, EC 6.3.5.9). Catalysed by cobyrinic acid a,c-diamide synthase: EW15_1572.
Step 11: Hydrogenobyrinate a,c diamide => Cob(II)yrinate a,c diamide. Hydrogenobyrinate a,c diamide + Cobalt ion + ATP + H2O <=> Cob(II)yrinate a,c diamide + Orthophosphate + ADP + H+ (R05227, EC 6.6.1.2). Catalysed by cobaltochelatase CobN: EW15_1020.

[Riboflavin biosynthesis, plants and bacteria, GTP => riboflavin/FMN/FAD (module M00125, partly present)]
Step 1: GTP => 2,5-Diamino-6-(5-phospho-D-ribosylamino)pyrimidin-4(3H)-one. GTP + 4 H2O <=> Formate + 2,5-Diamino-6-(5-phospho-D-ribosylamino)pyrimidin-4(3H)-one + 2 Orthophosphate (R00425, EC 3.5.4.25). Catalysed by 3,4-dihydroxy 2-butanone 4-phosphate synthase / GTP cyclohydrolase II: EW15_1006.
Step 2: 2,5-Diamino-6-(5-phospho-D-ribosylamino)pyrimidin-4(3H)-one => 5-Amino-6-(5'-phosphoribosylamino)uracil. 2,5-Diamino-6-(5-phospho-D-ribosylamino)pyrimidin-4(3H)-one + H2O <=> 5-Amino-6-(5'-phosphoribosylamino)uracil + Ammonia (R03459, EC 3.5.4.26). Catalysed by diaminohydroxyphosphoribosylaminopyrimidine deaminase / 5-amino-6-(5-phosphoribosylamino)uracil reductase: EW15_1741.
Step 3: 5-Amino-6-(5'-phosphoribosylamino)uracil => 5-Amino-6-(5'-phospho-D-ribitylamino)uracil. 5-Amino-6-(5'-phospho-D-ribitylamino)uracil + NADP+ <=> 5-Amino-6-(5'-phosphoribosylamino)uracil + NADPH + H+ (R03458, EC 1.1.1.193). Catalysed by diaminohydroxyphosphoribosylaminopyrimidine deaminase / 5-amino-6-(5-phosphoribosylamino)uracil reductase: EW15_1741.
Step 4: 5-Amino-6-(5'-phospho-D-ribitylamino)uracil => 5-Amino-6-(1-D-ribitylamino)uracil. Reaction R07280. No gene is listed for this step.
Step 5: New starting compound: D-Ribulose 5-phosphate => L-3,4-Dihydroxybutan-2-one 4-phosphate. D-Ribulose 5-phosphate <=> L-3,4-Dihydroxybutan-2-one 4-phosphate + Formate (R07281, EC 4.1.99.12). Catalysed by 3,4-dihydroxy 2-butanone 4-phosphate synthase / GTP cyclohydrolase II: EW15_1006.
Step 6: 5-Amino-6-(1-D-ribitylamino)uracil + L-3,4-Dihydroxybutan-2-one 4-phosphate => 6,7-Dimethyl-8-(D-ribityl)lumazine. 5-Amino-6-(1-D-ribitylamino)uracil + L-3,4-Dihydroxybutan-2-one 4-phosphate <=> 6,7-Dimethyl-8-(D-ribityl)lumazine + 2 H2O + Orthophosphate (R04457, EC 2.5.1.78). Catalysed by 6,7-dimethyl-8-ribityllumazine synthase: EW15_2196.
Step 7: 6,7-Dimethyl-8-(D-ribityl)lumazine => Riboflavin. 2 6,7-Dimethyl-8-(D-ribityl)lumazine <=> Riboflavin + 5-Amino-6-(1-D-ribitylamino)uracil (R00066, EC 2.5.1.9). Catalysed by riboflavin synthase: EW15_0525.
Step 8: Riboflavin => FMN. ATP + Riboflavin <=> ADP + FMN (R00549, EC 2.7.1.26). Catalysed by riboflavin kinase / FMN adenylyltransferase: EW15_1749.
Step 9: FMN => FAD. ATP + FMN <=> Diphosphate + FAD (R00161, EC 2.7.7.2). Catalysed by riboflavin kinase / FMN adenylyltransferase: EW15_1749.

[Cobalamin biosynthesis, cobyrinate a,c-diamide => cobalamin (module M00122, partly present)]
Step 1: Cob(II)yrinate a,c diamide => Adenosyl cobyrinate a,c diamide. 2 ATP + 2 Cob(II)yrinate a,c diamide + [Reduced NADPH---hemoprotein reductase] <=> 2 Triphosphate + 2 Adenosyl cobyrinate a,c diamide + [Oxidized NADPH---hemoprotein reductase] (R12184, EC 2.5.1.17). Catalysed by cob(I)alamin adenosyltransferase: EW15_0338; cob(I)alamin adenosyltransferase: EW15_0621, EW15_2089.
Step 2: Adenosyl cobyrinate a,c diamide => Adenosyl cobyrinate hexaamide. Adenosyl cobyrinate a,c diamide + 4 L-Glutamine + 4 ATP + 4 H2O <=> Adenosyl cobyrinate hexaamide + 4 L-Glutamate + 4 Orthophosphate + 4 ADP (R05225, EC 6.3.5.10). Catalysed by adenosylcobyric acid synthase: EW15_1671.
Step 3: Adenosyl cobyrinate hexaamide => Adenosyl cobinamide. ATP + Adenosyl cobyrinate hexaamide + (R)-1-Aminopropan-2-ol <=> ADP + Orthophosphate + Adenosyl cobinamide (R07302, EC 6.3.1.10). Catalysed by adenosylcobinamide-phosphate synthase: EW15_1794.
Step 4: Adenosyl cobinamide => Adenosyl cobinamide phosphate. Adenosyl cobinamide + ATP <=> Adenosyl cobinamide phosphate + ADP (R05221, EC 2.7.1.156). Catalysed by adenosylcobinamide kinase / adenosylcobinamide-phosphate guanylyltransferase: EW15_1035. Alternatively: Adenosyl cobinamide + GTP <=> Adenosyl cobinamide phosphate + GDP (R06558, EC 2.7.1.156). Catalysed by adenosylcobinamide kinase / adenosylcobinamide-phosphate guanylyltransferase: EW15_1035.
* Alternative to steps 3-4: Adenosyl cobyrinate hexaamide => Adenosyl cobinamide phosphate. Adenosyl cobyrinate hexaamide + D-1-Aminopropan-2-ol O-phosphate + ATP <=> Adenosyl cobinamide phosphate + ADP + Orthophosphate (R06529, EC 6.3.1.10). Catalysed by adenosylcobinamide-phosphate synthase: EW15_1794.
Step 5: Adenosyl cobinamide phosphate => Adenosine-GDP-cobinamide. Adenosyl cobinamide phosphate + GTP <=> Adenosine-GDP-cobinamide + Diphosphate (R05222, EC 2.7.7.62). Catalysed by adenosylcobinamide kinase / adenosylcobinamide-phosphate guanylyltransferase: EW15_1035.
Step 6: New starting compound: Dimethylbenzimidazole => N1-(5-Phospho-alpha-D-ribosyl)-5,6-dimethylbenzimidazole. Reaction R04148. No gene is listed for this step.
Step 7: N1-(5-Phospho-alpha-D-ribosyl)-5,6-dimethylbenzimidazole => alpha-Ribazole. Reaction R04594. No gene is listed for this step.
Step 8: Adenosine-GDP-cobinamide + alpha-Ribazole => Cobamide coenzyme. Cobamide coenzyme + GMP <=> Adenosine-GDP-cobinamide + alpha-Ribazole (R05223, EC 2.7.8.26). Catalysed by adenosylcobinamide-GDP ribazoletransferase: EW15_0364.

[De novo pyrimidine biosynthesis, glutamine (+ PRPP) => UMP (module M00051, partly present)]
Step 1: L-Glutamine => Carbamoyl phosphate. 2 ATP + L-Glutamine + HCO3- + H2O <=> 2 ADP + Orthophosphate + L-Glutamate + Carbamoyl phosphate (R00575, EC 6.3.5.5). Catalysed by carbamoyl-phosphate synthase large subunit: EW15_0909; carbamoyl-phosphate synthase small subunit: EW15_0945.
Step 2: Carbamoyl phosphate => N-Carbamoyl-L-aspartate. Carbamoyl phosphate + L-Aspartate <=> Orthophosphate + N-Carbamoyl-L-aspartate (R01397, EC 2.1.3.2). Catalysed by aspartate carbamoyltransferase catalytic subunit: EW15_0325.
Step 3: N-Carbamoyl-L-aspartate => (S)-Dihydroorotate. (S)-Dihydroorotate + H2O <=> N-Carbamoyl-L-aspartate (R01993, EC 3.5.2.3). Catalysed by dihydroorotase: EW15_0666.
Step 4: (S)-Dihydroorotate => Orotate. (S)-Dihydroorotate + Quinone <=> Orotate + Hydroquinone (R01868, EC 1.3.5.2). Catalysed by dihydroorotate dehydrogenase: EW15_0288.
Step 5: Orotate + 5-Phospho-alpha-D-ribose 1-diphosphate => Orotidine 5'-phosphate. Orotidine 5'-phosphate + Diphosphate <=> Orotate + 5-Phospho-alpha-D-ribose 1-diphosphate (R01870, EC 2.4.2.10). Catalysed by orotate phosphoribosyltransferase: EW15_0368.
Step 6: Orotidine 5'-phosphate => UMP. Orotidine 5'-phosphate <=> UMP + CO2 (R00965, EC 4.1.1.23). Catalysed by orotidine-5'-phosphate decarboxylase: EW15_1812.

[Thiamine biosynthesis, prokaryotes, AIR (+ DXP/glycine) => TMP/TPP (module M00895, partly present)]
Step 1: Sulfur-carrier protein => Adenylyl-[sulfur-carrier protein]. Reaction R07459. No gene is listed for this step.
Step 2: Adenylyl-[sulfur-carrier protein] => Thiocarboxy-[sulfur-carrier protein]. Reaction R07461. No gene is listed for this step.
Step 3: New starting compound: Glycine => Iminoglycine. Glycine + Oxygen <=> Iminoglycine + Hydrogen peroxide (R07463, EC 1.4.3.19). Catalysed by glycine oxidase: EW15_0064.
Step 4: 1-Deoxy-D-xylulose 5-phosphate + Iminoglycine + Thiocarboxy-[sulfur-carrier protein] => 2-[(2R,5Z)-2-Carboxy-4-methylthiazol-5(2H)-ylidene]ethyl phosphate. 1-Deoxy-D-xylulose 5-phosphate + Iminoglycine + Thiocarboxy-[sulfur-carrier protein] <=> 2-[(2R,5Z)-2-Carboxy-4-methylthiazol-5(2H)-ylidene]ethyl phosphate + Sulfur-carrier protein + 2 H2O (R10247, EC 2.8.1.10). Catalysed by thiazole synthase: EW15_2218.
Step 5: 2-[(2R,5Z)-2-Carboxy-4-methylthiazol-5(2H)-ylidene]ethyl phosphate => 2-(2-Carboxy-4-methylthiazol-5-yl)ethyl phosphate. Reaction R09977. No gene is listed for this step.
Step 6: New starting compound: Aminoimidazole ribotide => 4-Amino-2-methyl-5-(phosphooxymethyl)pyrimidine. Aminoimidazole ribotide + S-Adenosyl-L-methionine <=> 4-Amino-2-methyl-5-(phosphooxymethyl)pyrimidine + 5'-Deoxyadenosine + L-Methionine + Formate + CO (R03472, EC 4.1.99.17). Catalysed by phosphomethylpyrimidine synthase: EW15_2134.
Step 7: 4-Amino-2-methyl-5-(phosphooxymethyl)pyrimidine => 4-Amino-5-hydroxymethyl-2-methylpyrimidine diphosphate. Reaction R04509. No gene is listed for this step.
Step 8: 4-Amino-5-hydroxymethyl-2-methylpyrimidine diphosphate + 2-(2-Carboxy-4-methylthiazol-5-yl)ethyl phosphate => Thiamin monophosphate. 4-Amino-5-hydroxymethyl-2-methylpyrimidine diphosphate + 2-(2-Carboxy-4-methylthiazol-5-yl)ethyl phosphate <=> Thiamin monophosphate + Diphosphate + CO2 (R10712, EC 2.5.1.3). Catalysed by thiamine-phosphate pyrophosphorylase: EW15_1751.
Step 9: Thiamin monophosphate => Thiamin diphosphate. ATP + Thiamin monophosphate <=> ADP + Thiamin diphosphate (R00617, EC 2.7.4.16). Catalysed by thiamine-monophosphate kinase: EW15_0025.

[C1-unit interconversion, prokaryotes (module M00140, partly present)]
Step 1: Tetrahydrofolate => 5,10-Methylenetetrahydrofolate. 5,10-Methylenetetrahydrofolate + Glycine + H2O <=> Tetrahydrofolate + L-Serine (R00945, EC 2.1.2.1). Catalysed by glycine hydroxymethyltransferase: EW15_0351.
Step 2: 5,10-Methylenetetrahydrofolate <=> 5,10-Methenyltetrahydrofolate. 5,10-Methylenetetrahydrofolate + NADP+ <=> 5,10-Methenyltetrahydrofolate + NADPH (R01220, EC 1.5.1.5). Catalysed by methylenetetrahydrofolate dehydrogenase (NADP+) / methenyltetrahydrofolate cyclohydrolase: EW15_1576.
Step 3: 5,10-Methenyltetrahydrofolate <=> 10-Formyltetrahydrofolate. 5,10-Methenyltetrahydrofolate + H2O <=> 10-Formyltetrahydrofolate + H+ (R01655, EC 3.5.4.9). Catalysed by methylenetetrahydrofolate dehydrogenase (NADP+) / methenyltetrahydrofolate cyclohydrolase: EW15_1576.
Step 4: 10-Formyltetrahydrofolate => Tetrahydrofolate. Reaction R00943. No gene is listed for this step.

[Further reactions]
* Chorismate <=> 4-Hydroxybenzoate. 4-Hydroxybenzoate + Pyruvate <=> Chorismate (R01302, EC 4.1.3.40). Catalysed by chorismate lyase: EW15_2231.
* 4-Hydroxybenzoate + all-trans-Polyprenyl diphosphate => 4-Hydroxy-3-polyprenylbenzoate. all-trans-Polyprenyl diphosphate + 4-Hydroxybenzoate <=> 4-Hydroxy-3-polyprenylbenzoate + Diphosphate (R05000, EC 2.5.1.39). Catalysed by 4-hydroxybenzoate polyprenyltransferase: EW15_0551.
* 4-Hydroxy-3-polyprenylbenzoate => 2-Polyprenylphenol. 2-Polyprenylphenol + CO2 <=> 4-Hydroxy-3-polyprenylbenzoate (R04985, EC 4.1.1.98). Catalysed by 4-hydroxy-3-polyprenylbenzoate decarboxylase: EW15_0712; flavin prenyltransferase: EW15_1059.
* 2-Polyprenyl-6-methoxyphenol => 2-Methoxy-6-all-trans-polyprenyl-1,4-benzoquinol. 2-Polyprenyl-6-methoxyphenol + Oxygen <=> 2-Methoxy-6-all-trans-polyprenyl-1,4-benzoquinol + H2O (R12658, EC 1.14.13.-). Catalysed by 2-octaprenyl-6-methoxyphenol hydroxylase: EW15_1075.
* Coproporphyrin III => Fe-coproporphyrin III. Fe-coproporphyrin III + 2 H+ <=> Coproporphyrin III + Fe2+ (R11329, EC 4.99.1.9). Catalysed by protoporphyrin/coproporphyrin ferrochelatase: EW15_0623.
* 7,8-Dihydroneopterin => 6-(Hydroxymethyl)-7,8-dihydropterin. 7,8-Dihydroneopterin <=> Glycolaldehyde + 6-(Hydroxymethyl)-7,8-dihydropterin (R03504, EC 4.1.2.25). Catalysed by 7,8-dihydroneopterin aldolase/epimerase/oxygenase: EW15_0688.
* 6-(Hydroxymethyl)-7,8-dihydropterin => Dihydropteroate. 6-(Hydroxymethyl)-7,8-dihydropterin + 4-Aminobenzoate <=> Dihydropteroate + H2O (R03066, EC 2.5.1.15). Catalysed by dihydropteroate synthase: EW15_1079.
* 6-Hydroxymethyl-7,8-dihydropterin diphosphate => Dihydropteroate. 6-Hydroxymethyl-7,8-dihydropterin diphosphate + 4-Aminobenzoate <=> Diphosphate + Dihydropteroate (R03067, EC 2.5.1.15). Catalysed by dihydropteroate synthase: EW15_1079.
* Dihydropteroate => Dihydrofolate. ATP + Dihydropteroate + L-Glutamate <=> ADP + Orthophosphate + Dihydrofolate (R02237, EC 6.3.2.12, 6.3.2.17). Catalysed by dihydrofolate synthase / folylpolyglutamate synthase: EW15_1780.
* UDP-glucose => UDP-glucuronate. UDP-glucose + H2O + 2 NAD+ <=> UDP-glucuronate + 2 NADH + 2 H+ (R00286, EC 1.1.1.22). Catalysed by UDPglucose 6-dehydrogenase: EW15_0726.
* O-Phospho-4-hydroxy-L-threonine => 2-Amino-3-oxo-4-phosphonooxybutyrate. O-Phospho-4-hydroxy-L-threonine + NAD+ <=> 2-Amino-3-oxo-4-phosphonooxybutyrate + NADH + H+ (R05681, EC 1.1.1.262). Catalysed by 4-hydroxythreonine-4-phosphate dehydrogenase: EW15_0029.
* 2-Amino-3-oxo-4-phosphonooxybutyrate => 3-Amino-2-oxopropyl phosphate. 2-Amino-3-oxo-4-phosphonooxybutyrate <=> 3-Amino-2-oxopropyl phosphate + CO2 (R07406, EC 1.1.1.262). Catalysed by 4-hydroxythreonine-4-phosphate dehydrogenase: EW15_0029.
* 3-Amino-2-oxopropyl phosphate => Pyridoxine phosphate. 3-Amino-2-oxopropyl phosphate + 1-Deoxy-D-xylulose 5-phosphate <=> Pyridoxine phosphate + Orthophosphate + 2 H2O (R05838, EC 2.6.99.2). Catalysed by pyridoxine 5-phosphate synthase: EW15_1534.
* (2R)-O-Phospho-3-sulfolactate => (2R)-3-Sulfolactate. (2R)-O-Phospho-3-sulfolactate + H2O <=> (2R)-3-Sulfolactate + Orthophosphate (R05789, EC 3.1.3.71). Catalysed by 2-phosphosulfolactate phosphatase: EW15_0713.
* L-Valine <=> 3-Methyl-2-oxobutanoic acid. L-Valine + 2-Oxoglutarate <=> 3-Methyl-2-oxobutanoic acid + L-Glutamate (R01214, EC 2.6.1.42). Catalysed by branched-chain amino acid aminotransferase: EW15_1021, EW15_2252.
* (R)-Pantoate + beta-Alanine => Pantothenate. ATP + (R)-Pantoate + beta-Alanine <=> AMP + Diphosphate + Pantothenate (R02473, EC 6.3.2.1). Catalysed by pantoate ligase / CMP/dCMP kinase: EW15_2111.
* 3-Aminopropanal => beta-Alanine. 3-Aminopropanal + NAD+ + H2O <=> beta-Alanine + NADH + H+ (R00904, EC 1.2.1.3). Catalysed by aldehyde dehydrogenase (NAD+): EW15_0440.
* 8-Amino-7-(carboxyamino)nonanoate => Dethiobiotin. 8-Amino-7-(carboxyamino)nonanoate + ATP <=> Dethiobiotin + ADP + Orthophosphate (R12934, EC 6.3.3.3). Catalysed by dethiobiotin synthetase: EW15_1924.
* gamma-L-Glutamyl-L-cysteine => Glutathione. ATP + gamma-L-Glutamyl-L-cysteine + Glycine <=> ADP + Orthophosphate + Glutathione (R00497, EC 6.3.2.3). Catalysed by glutathione synthase: EW15_0267.
* 2-Methyl-6-solanyl-1,4-benzoquinol => Plastoquinol-9. S-Adenosyl-L-methionine + 2-Methyl-6-solanyl-1,4-benzoquinol <=> S-Adenosyl-L-homocysteine + Plastoquinol-9 (R10709, EC 2.1.1.295). Catalysed by MPBQ/MSBQ methyltransferase: EW15_2010.
* Chorismate => 4-Amino-4-deoxychorismate. Chorismate + L-Glutamine <=> 4-Amino-4-deoxychorismate + L-Glutamate (R01716, EC 2.6.1.85). Catalysed by para-aminobenzoate synthetase component II: EW15_0274; para-aminobenzoate synthetase component I: EW15_2251.
* 2-Methyl-6-phytylquinol => 2,3-Dimethyl-5-phytylquinol. 2-Methyl-6-phytylquinol + S-Adenosyl-L-methionine <=> 2,3-Dimethyl-5-phytylquinol + S-Adenosyl-L-homocysteine (R07501, EC 2.1.1.295). Catalysed by MPBQ/MSBQ methyltransferase: EW15_2010.
* Heme => Heme O. Heme + H2O + trans,trans-Farnesyl diphosphate <=> Heme O + Diphosphate (R07411, EC 2.5.1.141). Catalysed by heme o synthase: EW15_0531.
* Heme O => Heme A. Heme O + H2O + 2 Acceptor <=> Heme A + 2 Reduced acceptor (R07412, EC 1.17.99.9). Catalysed by heme a synthase: EW15_0530.
* GTP => 7,8-Dihydroneopterin 3'-triphosphate. GTP + H2O <=> 7,8-Dihydroneopterin 3'-triphosphate + Formate (R00424, EC 3.5.4.16). Catalysed by GTP cyclohydrolase IA: EW15_1950.
* 7,8-Dihydroneopterin 3'-triphosphate => 6-Pyruvoyltetrahydropterin. 7,8-Dihydroneopterin 3'-triphosphate <=> 6-Pyruvoyltetrahydropterin + Triphosphate (R04286, EC 4.2.3.12). Catalysed by 6-pyruvoyltetrahydropterin/6-carboxytetrahydropterin synthase: EW15_0194, EW15_0676.
* 4-Methyl-5-(2-phosphooxyethyl)thiazole + 4-Amino-5-hydroxymethyl-2-methylpyrimidine diphosphate => Thiamin monophosphate. 4-Amino-5-hydroxymethyl-2-methylpyrimidine diphosphate + 4-Methyl-5-(2-phosphooxyethyl)thiazole <=> Diphosphate + Thiamin monophosphate (R03223, EC 2.5.1.3). Catalysed by thiamine-phosphate pyrophosphorylase: EW15_1751.
* NAD+ => NADP+. ATP + NAD+ <=> ADP + NADP+ (R00104, EC 2.7.1.23). Catalysed by NAD+ kinase: EW15_0244, EW15_1745.
* Tetrahydrofolate <=> THF-L-glutamate. ATP + Tetrahydrofolate + L-Glutamate <=> ADP + Orthophosphate + THF-L-glutamate (R00942, EC 6.3.2.17). Catalysed by dihydrofolate synthase / folylpolyglutamate synthase: EW15_1780.
* UDP-glucuronate <=> UDP-D-galacturonate (R01385, EC 5.1.3.6). Catalysed by UDP-glucuronate 4-epimerase: EW15_0410.
* Enzyme N6-(dihydrolipoyl)lysine <=> Enzyme N6-(lipoyl)lysine. Enzyme N6-(dihydrolipoyl)lysine + NAD+ <=> Enzyme N6-(lipoyl)lysine + NADH + H+ (R07618, EC 1.8.1.4). Catalysed by dihydrolipoyl dehydrogenase: EW15_1775.
* L-Methionine => S-Adenosyl-L-methionine. Orthophosphate + Diphosphate + S-Adenosyl-L-methionine <=> ATP + L-Methionine + H2O (R00177, EC 2.5.1.6). Catalysed by S-adenosylmethionine synthetase: EW15_0415.
* Cob(I)alamin => Cobamide coenzyme. ATP + Cob(I)alamin <=> Triphosphate + Cobamide coenzyme (R01492, EC 2.5.1.17). Catalysed by cob(I)alamin adenosyltransferase: EW15_0338; cob(I)alamin adenosyltransferase: EW15_0621, EW15_2089.
* L-Cysteine => [Enzyme]-S-sulfanylcysteine. [Enzyme]-cysteine + L-Cysteine <=> [Enzyme]-S-sulfanylcysteine + L-Alanine (R07460, EC 2.8.1.7). Catalysed by cysteine desulfurase: EW15_0259, EW15_1012.
* Octanoic acid => [Lipoyl-carrier protein E2]-N6-octanoyl-L-lysine. ATP + Octanoic acid + Lipoyl-carrier protein E2 <=> [Lipoyl-carrier protein E2]-N6-octanoyl-L-lysine + AMP + Diphosphate (R12429, EC 6.3.1.20). Catalysed by lipoate---protein ligase: EW15_0635.
* THF-polyglutamate <=> THF-polyglutamate. ATP + THF-polyglutamate(n) + L-Glutamate <=> ADP + Orthophosphate + THF-polyglutamate(n+1) (R04241, EC 6.3.2.17). Catalysed by dihydrofolate synthase / folylpolyglutamate synthase: EW15_1780.

[Other genes on the map]
* EW15_0380: 2-amino-4-hydroxy-6-hydroxymethyldihydropteridine pyrophosphokinase [K00950; EC 2.7.6.3]

[Modules complete in this genome]
* Adenine ribonucleotide biosynthesis, IMP => ADP,ATP (M00049)
* Pyrimidine ribonucleotide biosynthesis, UMP => UDP/UTP,CDP/CTP (M00052)
* NAD biosynthesis, aspartate => quinolinate => NAD (M00115)
* Coenzyme A biosynthesis, pantothenate => CoA (M00120)
* Heme biosynthesis, plants and bacteria, glutamate => heme (M00121)
* Biotin biosynthesis, pimeloyl-ACP/CoA => biotin (M00123)
* Pimeloyl-ACP biosynthesis, BioC-BioH pathway, malonyl-ACP => pimeloyl-ACP (M00572)
* Lipoic acid biosynthesis, plants and bacteria, octanoyl-ACP => dihydrolipoyl-E2/H (M00881)
